A KEGG organism pathway
Organism: Enterobacter sp. T2 (Prokaryotes > Bacteria > Enterobacteria > Enterobacter)
Derived from the reference map by orthology, which does not show that the pathway is active here.
Only part of this genome's gene assignments is listed here.

## Genes
arsA (G0034_18610): arsenite efflux transporter ATPase subunit ArsA [K01551; EC 7.3.2.7, 7.3.-.-]
ffs (G0034_05035): signal recognition particle 4.5S RNA [K01983]
secA (G0034_03695): preprotein translocase subunit SecA [K03070; EC 7.4.2.8]
secB (G0034_00610): preprotein translocase subunit SecB [K03071]
secD (G0034_04785): preprotein translocase subunit SecD [K03072]
secE (G0034_00940): preprotein translocase subunit SecE [K03073]
secF (G0034_04790): preprotein translocase subunit SecF [K03074]
secG (G0034_20205): preprotein translocase subunit SecG [K03075]
secY (G0034_20860): preprotein translocase subunit SecY [K03076]
lepB (G0034_17330): signal peptidase I [K03100; EC 3.4.21.89]
lspA (G0034_03390): lipoprotein signal peptidase [K03101; EC 3.4.23.36]
ffh (G0034_17545): signal recognition particle protein [K03106; EC 3.6.5.4]
ftsY (G0034_01250): fused signal recognition particle receptor [K03110]
tatA (G0034_22070): sec-independent protein translocase protein TatA [K03116]
tatB (G0034_22065): sec-independent protein translocase protein TatB [K03117]
tatC (G0034_22060): sec-independent protein translocase protein TatC [K03118]
yajC (G0034_04780): preprotein translocase subunit YajC [K03210]
yidC (G0034_23185): YidC/Oxa1 family membrane protein insertase [K03217]
tatE (G0034_06045): sec-independent protein translocase protein TatE [K03425]
secM (G0034_03690): secretion monitor [K13301]

Name of this pathway: Protein export - Enterobacter sp. T2
KEGG pathway enz03060
Class: Genetic Information Processing > Folding, sorting and degradation

The protein export is the active transport of proteins from the cytoplasm to the exterior of the cell, or to the periplasmic compartment in Gram-negative bacteria. The sec dependent pathway is the general protein export system that transports newly synthesized proteins into or across the cell membrane. The translocation channel is formed from a conserved trimeric membrane protein complex, called the Sec61/SecY complex. The twin-arginine translocation (Tat) pathway is another protein transport system that transports folded proteins in bacteria, archaea, and chloroplasts. Many Tat systems comprise three functionally different membrane proteins, TatA, TatB, and TatC, but TatA and TatE seem to have overlapping functions, with TatA having by far the more important role.
